One subsystem of SRR9205688.asm1 (Gibbons-Lab/2021_microbiome_course_data), a genome-scale metabolic model of an organism or community that the file does not name: 3 reactions and 4 genes.
The model file names no subsystems; reactions are grouped by the subsystem or pathway that their identifiers have in BiGG, VMH, KEGG or MetaCyc, so a group may be only a fragment of its pathway.

reaction | equation | compartment | EC | gene rule | PMID
Phosphoribosylamine---glycine ligase | ATP + Glycine + 5-Phospho-beta-D-ribosylamine <-> ADP + N1-(5-Phospho-D-ribosyl)glycinamide + H+ + Phosphate | cytosol | 6.3.4.13 | k141_27_21 | -
Phosphoribosylformylglycinamidine cyclo-ligase | ATP + 2-(Formamido)-N1-(5-phospho-D-ribosyl)acetamidine -> ADP + 5-amino-1-(5-phospho-D-ribosyl)imidazole + Phosphate + H+ | cytosol | 6.3.3.1 | k141_27_18 | -
Phosphoribosylaminoimidazole carboxylase  ATP dependent | 5-amino-1-(5-phospho-D-ribosyl)imidazole + ATP + CO2 + H2O -> 5-amino-1-(5-phospho-D-ribosyl)imidazole-4-carboxylate + ADP + 2 H+ + Phosphate | cytosol | - | k141_27_13 and k141_27_14 | -

Genes: k141_27_13, k141_27_14, k141_27_21, k141_27_18

Subsystem: Purine metabolism (De novo)